CDP-diacylglycerol biosynthesis II in an organism or community that the file does not name
Subsystem of bin_024 (David-Lee86/min-com-choc), a genome-scale metabolic model of an organism or community that the file does not name. It holds 4 reactions and 7 genes.

1. sn-Glycerol-3-phosphate:NAD+ 2-oxidoreductase (GLYC3PDEHYDROGBIOSYN-RXN)
   glycerone phosphate + NAD(P)H + H+ -> sn-glycerol 3-phosphate + NAD(P)+  (cytosol)
   Genes: bin_024_contig73_12149_13120_-

2. Glycerol-3-phosphate O-acyltransferase (RXN-10462)
   an acyl-[acyl-carrier protein] + sn-glycerol 3-phosphate -> a 2-lysophosphatidate + a soluble [acyl-carrier protein]  (cytosol)
   Genes: (bin_024_contig101_5356_5850_-) or (bin_024_contig64_63879_64400_-) or (bin_024_contig102_20594_21706_+)

3. 1-acylglycerol-3-phosphate O-acyltransferase (1-ACYLGLYCEROL-3-P-ACYLTRANSFER-RXN)
   an acyl-[acyl-carrier protein] + a 2-lysophosphatidate -> a phosphatidate + a soluble [acyl-carrier protein]  (cytosol)
   Genes: (bin_024_contig106_25435_26391_+) or (bin_024_contig75_30908_31123_-) or (bin_024_contig75_31206_31658_-)

4. CDP diglyceride pyrophosphorylase (CDPDIGLYSYN-RXN)
   CTP + a phosphatidate + H+ -> a CDP-diacylglycerol + diphosphate  (cytosol)